One subsystem of KBase model GCF_000473245.1, a genome-scale metabolic model of Bacillus infantis NRRL B-14911: 3 reactions and 2 genes.
The model file names no subsystems; reactions are grouped by the subsystem or pathway that their identifiers have in BiGG, VMH, KEGG or MetaCyc, so a group may be only a fragment of its pathway.

reaction | equation | compartment | EC | gene rule | PMID
alanine racemase | L-Alanine <=> D-Alanine | cytosol | 5.1.1.1 | N288_RS01450 | -
D-Alanine:2-oxoglutarate aminotransferase | 2-Oxoglutarate + D-Alanine <=> Pyruvate + D-Glutamate | cytosol | 2.6.1.21 | N288_RS18640 | -
D-AlanineD-Alanine ligase (ADP-forming) | ATP + 2 D-Alanine => ADP + Phosphate + H+ + Ala-Ala | cytosol | 6.3.2.4 | - | -

Genes: N288_RS18640, N288_RS01450

Subsystem: D-Alanine metabolism